Arginine and proline metabolism in Lactococcus lactis subsp lactis Il1403 IL1403
Subsystem of EMBL GEMs Lactococcus lactis subsp lactis Il1403 IL1403, a genome-scale metabolic model of Lactococcus lactis subsp lactis Il1403 IL1403. It holds 15 reactions and 14 genes.
The model file names no subsystems; reactions are grouped by the subsystem or pathway that their identifiers have in BiGG, VMH, KEGG or MetaCyc, so a group may be only a fragment of its pathway.

1. Acetylornithine deacetylase, EC 3.5.1.16
   N2-Acetyl-L-ornithine + H2O -> Acetate + Ornithine  (cytosol)
   Genes: NP_266720.1

2. Ornithine carbamoyltransferase, EC 2.1.3.3
   Carbamoyl phosphate + Ornithine <-> L-Citrulline + H+ + Phosphate  (cytosol)
   Genes: NP_267856.1 or NP_268193.1

3. Argininosuccinate synthase, EC 6.3.4.5
   L-Aspartate + ATP + L-Citrulline -> AMP + N(omega)-(L-Arginino)succinate + H+ + Diphosphate  (cytosol)
   Genes: NP_266280.2

4. Argininosuccinate lyase, EC 4.3.2.1
   N(omega)-(L-Arginino)succinate <-> L-Arginine + Fumarate  (cytosol)
   Genes: NP_266281.1

5. Acetylornithine transaminase, EC 2.6.1.11
   N2-Acetyl-L-ornithine + 2-Oxoglutarate <-> N-Acetyl-L-glutamate 5-semialdehyde + L-Glutamate  (cytosol)
   Genes: NP_266955.1

6. N-acetyl-g-glutamyl-phosphate reductase, EC 1.2.1.38
   N-Acetyl-L-glutamate 5-semialdehyde + NADP+ + Phosphate <-> N-Acetyl-L-glutamyl 5-phosphate + H+ + NADPH  (cytosol)
   Genes: NP_266953.1

7. N-acetylornithine deacetylase
   N-Acetyl-L-glutamate 5-semialdehyde + H2O -> Acetate + L-Glutamate 5-semialdehyde  (cytosol)
   Genes: NP_266720.1

8. L-glutamate 5-semialdehyde dehydratase (spontaneous)
   L-Glutamate 5-semialdehyde -> 1-Pyrroline-5-carboxylate + H+ + H2O  (cytosol)
   Genes: none (spontaneous)

9. Pyrroline-5-carboxylate reductase, EC 1.5.1.2
   1-Pyrroline-5-carboxylate + 2 H+ + NADPH -> NADP+ + L-Proline  (cytosol)
   Genes: NP_268041.1

10. Pyrroline-5-carboxylate reductase(nadh), EC 1.5.99.8
   1-Pyrroline-5-carboxylate + 2 H+ + NADH -> NAD+ + L-Proline  (cytosol)
   Genes: NP_268041.1

11. N-acetylglutamate synthase, EC 2.3.1.1
   Acetyl-CoA + L-Glutamate -> N-Acetyl-L-glutamate + CoA + H+  (cytosol)
   Genes: NP_266954.1

12. Acetylglutamate kinase, EC 2.7.2.8
   N-Acetyl-L-glutamate + ATP -> N-Acetyl-L-glutamyl 5-phosphate + ADP  (cytosol)
   Genes: NP_266956.1

13. Glutamate 5-kinase, EC 2.7.2.11
   ATP + L-Glutamate -> ADP + L-Glutamate 5-phosphate  (cytosol)
   Genes: NP_267765.1

14. Glutamate-5-semialdehyde dehydrogenase, EC 1.2.1.41
   L-Glutamate 5-phosphate + H+ + NADPH -> L-Glutamate 5-semialdehyde + NADP+ + Phosphate  (cytosol)
   Genes: NP_267764.1

15. Carbamoyl-phosphate synthase (glutamine-hydrolysing), EC 6.3.5.5
   2 ATP + L-Glutamine + H2O + Bicarbonate -> 2 ADP + Carbamoyl phosphate + L-Glutamate + 2 H+ + Phosphate  (cytosol)
   Genes: NP_267519.1 and NP_267757.1

Genes: NP_266956.1, NP_266954.1, NP_266720.1, NP_266955.1, NP_266953.1, NP_266281.1, NP_266280.2, NP_267519.1, NP_267757.1, NP_267764.1, NP_267765.1, NP_267856.1, NP_268193.1, NP_268041.1